One subsystem of ECOR11_model (tsuruubi/ECORMA), a genome-scale metabolic model of an organism or community that the file does not name: 87 reactions and 68 genes.
The model file names no subsystems; reactions are grouped by the subsystem or pathway that their identifiers have in BiGG, VMH, KEGG or MetaCyc, so a group may be only a fragment of its pathway.

- 2-Phosphoglycolate [extracellular space] + H+ [extracellular space] <=> 2-Phosphoglycolate [cytosol] + H+ [cytosol]. 2 Phosphoglycolate transport inout via proton symport, no gene assigned.
- 4-Hydroxy-L-threonine [extracellular space] <=> 4-Hydroxy-L-threonine [periplasm]. 4-hydroxy-L-threonine transport, encoded by ECOR11_cds_0360 or ECOR11_cds_3206 or ECOR11_cds_3932 or ECOR11_cds_4095 or ECOR11_cds_4438.
- N-Acetyl-D-glucosamine [extracellular space] + Phosphoenolpyruvate [cytosol] => N-Acetyl-D-glucosamine 6-phosphate [cytosol] + Pyruvate [cytosol]. N-Acetyl-D-glucosamine transport via PEP:Pyr PTS, encoded by ECOR11_cds_0202 or (ECOR11_cds_2711 and ECOR11_cds_3569).
- D-Galactose [extracellular space] + Phosphoenolpyruvate [cytosol] <=> D-Galactose 6-phosphate [cytosol] + Pyruvate [cytosol]. Galactose transport via PTS, encoded by ECOR11_cds_0202.
- R Acetoin [extracellular space] + ATP [cytosol] + H2O [cytosol] => R Acetoin [cytosol] + ADP [cytosol] + H+ [cytosol] + Phosphate [cytosol]. Acetoin transport via ABC system, encoded by ECOR11_cds_1730.
- Arbutin [extracellular space] + Phosphoenolpyruvate [cytosol] => Arbutin 6-phosphate [cytosol] + Pyruvate [cytosol]. Arbutin transport via PEPPyr PTS, encoded by ECOR11_cds_0202 or ECOR11_cds_3569 or (ECOR11_cds_2711 and ECOR11_cds_3569).
- L-Arabinose [extracellular space] + ATP [cytosol] + H2O [cytosol] => ADP [cytosol] + L-Arabinose [cytosol] + H+ [cytosol] + Phosphate [cytosol]. L-arabinose transport via ABC system (EC 3.6.3.17), encoded by ECOR11_cds_2953.
- L-Arabinose [extracellular space] + H+ [extracellular space] => L-Arabinose [cytosol] + H+ [cytosol]. L-arabinose transport via proton symport, encoded by ECOR11_cds_0632 or ECOR11_cds_3481.
- L-Ascorbate [extracellular space] + Phosphoenolpyruvate [cytosol] => L-ascorbate-6-phosphate [cytosol] + Pyruvate [cytosol]. L-ascorbate transport via PEP:Pyr PTS, encoded by ECOR11_cds_0202.
- 2 Ferrocytochrome c C42H53FeN8O6S2 [cytosol] + Hydrogen peroxide [periplasm] => 2 Ferricytochrome c C42H52FeN8O6S2 [cytosol] + 2 H2O [periplasm]. Cytochrome c peroxidase, encoded by ECOR11_cds_3394.
- ATP [cytosol] + Cadmium [cytosol] + H2O [cytosol] => ADP [cytosol] + Cadmium [extracellular space] + H+ [cytosol] + Phosphate [cytosol]. Cadmium transport out via ABC system (EC 3.6.3.3, 3.6.3.46), no gene assigned.
- ATP [cytosol] + Choline [extracellular space] + H2O [cytosol] => ADP [cytosol] + Choline [cytosol] + H+ [cytosol] + Phosphate [cytosol]. Choline transport via ABC system, encoded by ECOR11_cds_0548 or ECOR11_cds_3980 or ECOR11_cds_4170 or (ECOR11_cds_3980 and ECOR11_cds_4170).
- ATP [cytosol] + Choline sulfate [extracellular space] + H2O [cytosol] => ADP [cytosol] + Choline sulfate [cytosol] + H+ [cytosol] + Phosphate [cytosol]. Choline sulfate transport in via ABC system, encoded by ECOR11_cds_0548.
- ATP [cytosol] + Co2+ [extracellular space] + H2O [cytosol] => ADP [cytosol] + Co2+ [cytosol] + H+ [cytosol] + Phosphate [cytosol]. Cobalt transport via ABC system, encoded by ECOR11_cds_0692.
- ATP [cytosol] + Crotonobetaine [extracellular space] + H2O [cytosol] => ADP [cytosol] + Crotonobetaine [cytosol] + H+ [cytosol] + Phosphate [cytosol]. Crotonobetaine transport in via ABC system, encoded by ECOR11_cds_0548.
- Dodecanoate (n-C12:0) [periplasm] + H+ [periplasm] => Dodecanoate (n-C12:0) [cytosol] + H+ [cytosol]. Dodecanoate transport via proton symport, encoded by ECOR11_cds_0224.
- 1-deoxy-D-xylulose [extracellular space] <=> 1-deoxy-D-xylulose [periplasm]. 1-deoxy-d-xyluose transport, encoded by ECOR11_cds_0360 or ECOR11_cds_3206 or ECOR11_cds_3932 or ECOR11_cds_4095 or ECOR11_cds_4438.
- ATP [cytosol] + Fe2+ [extracellular space] + H2O [cytosol] => ADP [cytosol] + Fe2+ [cytosol] + H+ [cytosol] + Phosphate [cytosol]. Iron (II) transport via ABC system, encoded by ECOR11_cds_0083 and ECOR11_cds_2424.
- ATP [cytosol] + Iron (Fe3+) [extracellular space] + H2O [cytosol] => ADP [cytosol] + Iron (Fe3+) [cytosol] + H+ [cytosol] + Phosphate [cytosol]. Iron (III) transport via ABC system (EC 3.6.3.30), encoded by ECOR11_cds_1037.
- Iron (Fe3+) [extracellular space] <=> Iron (Fe3+) [cytosol]. Ferric iron uptake, plasma membrane, encoded by ECOR11_cds_0747 or (ECOR11_cds_0747 and ECOR11_cds_3728).
- D-Fructose [extracellular space] + Phosphoenolpyruvate [cytosol] => D-Fructose 1-phosphate [cytosol] + Pyruvate [cytosol]. D-fructose transport via PEP:Pyr PTS, encoded by ECOR11_cds_0198 or ECOR11_cds_0202 or ECOR11_cds_3971 or (ECOR11_cds_0202 and ECOR11_cds_2713) or (ECOR11_cds_0202 and ECOR11_cds_3971) or (ECOR11_cds_2711 and ECOR11_cds_3569) or (ECOR11_cds_3567 and ECOR11_cds_3568) or (ECOR11_cds_2711 and ECOR11_cds_3569 and ECOR11_cds_3971).
- Galactitol [extracellular space] + Phosphoenolpyruvate [cytosol] => Galactitol 1-phosphate [cytosol] + Pyruvate [cytosol]. Galactitol transport via PEP:Pyr PTS, encoded by ECOR11_cds_0202 or ECOR11_cds_4306 or ECOR11_cds_4307 or (ECOR11_cds_0202 and ECOR11_cds_4307) or (ECOR11_cds_4306 and ECOR11_cds_4307).
- D-Galactose [extracellular space] + H+ [extracellular space] => D-Galactose [cytosol] + H+ [cytosol]. D galactose transport in via proton symport, encoded by ECOR11_cds_0632.
- D-Glucosamine [extracellular space] + Phosphoenolpyruvate [cytosol] => D-Glucosamine 6-phosphate [cytosol] + Pyruvate [cytosol]. D-glucosamine transport via PEP:Pyr PTS, encoded by ECOR11_cds_0202 or (ECOR11_cds_2711 and ECOR11_cds_3569).
- ATP [cytosol] + Gamma-butyrobetaine [extracellular space] + H2O [cytosol] => ADP [cytosol] + Gamma-butyrobetaine [cytosol] + H+ [cytosol] + Phosphate [cytosol]. Gamma butyrobetaine transport in via ABC system, encoded by ECOR11_cds_0548.
- D-Gluconate [extracellular space] + H+ [extracellular space] => D-Gluconate [cytosol] + H+ [cytosol]. D-gluconate transport via proton symport, reversible, encoded by ECOR11_cds_0222 or ECOR11_cds_4298.
- D-Glucuronate [extracellular space] + H+ [extracellular space] => D-Glucuronate [cytosol] + H+ [cytosol]. D-glucuronate transport via proton symport, reversible, encoded by ECOR11_cds_1560.
- ATP [cytosol] + D-Glucose [extracellular space] + H2O [cytosol] => ADP [cytosol] + D-Glucose [cytosol] + H+ [cytosol] + Phosphate [cytosol]. D-glucose transport via ABC system (EC 3.6.3.17), encoded by ECOR11_cds_2953 or (ECOR11_cds_2953 and ECOR11_cds_2954).
- D-Glucose [extracellular space] + Phosphoenolpyruvate [cytosol] => D-Glucose 6-phosphate [cytosol] + Pyruvate [cytosol]. D-glucose transport via PEP:Pyr PTS, encoded by ECOR11_cds_0202 or (ECOR11_cds_2711 and ECOR11_cds_3569).
- L-Glutamate [extracellular space] + Sodium [extracellular space] => L-Glutamate [cytosol] + Sodium [cytosol]. Na+/glutamate symport, encoded by ECOR11_cds_1065.
- Glycerol 3-phosphate [extracellular space] + H+ [extracellular space] => Glycerol 3-phosphate [cytosol] + H+ [cytosol]. Glycerol 3 phosphate transport in via proton symport, encoded by ECOR11_cds_3230.
- ATP [cytosol] + Glycine betaine [extracellular space] + H2O [cytosol] => ADP [cytosol] + Glycine betaine [cytosol] + H+ [cytosol] + Phosphate [cytosol]. Glycine betaine transport via ABC system, encoded by ECOR11_cds_0548 or ECOR11_cds_3980 or (ECOR11_cds_3980 and ECOR11_cds_4170).
- ATP [cytosol] + Glycerol 3-phosphate [extracellular space] + H2O [cytosol] => ADP [cytosol] + Glycerol 3-phosphate [cytosol] + H+ [cytosol] + Phosphate [cytosol]. Sn-Glycerol 3-phosphate transport via ABC system (EC 3.6.3.20), encoded by ECOR11_cds_2953.
- Glycerol 3-phosphate [extracellular space] + Phosphate [cytosol] => Glycerol 3-phosphate [cytosol] + Phosphate [extracellular space]. Glycerol-3-phosphate : phosphate antiporter, encoded by ECOR11_cds_1560 or ECOR11_cds_3230.
- ATP [cytosol] + Glycine [periplasm] + H2O [cytosol] => ADP [cytosol] + Glycine [cytosol] + H+ [cytosol] + Phosphate [cytosol]. Glycine transport via ABC system, encoded by ECOR11_cds_2641 and ECOR11_cds_2642 and ECOR11_cds_2643.
- Hydrogen sulfide [cytosol] <=> Hydrogen sulfide [extracellular space]. H2s transport (diffusion), spontaneous (no gene).
- H+ [periplasm] + Hexadecanoate (n-C16:0) [periplasm] => H+ [cytosol] + Hexadecanoate (n-C16:0) [cytosol]. Hexadecanoate transport via proton symport, encoded by ECOR11_cds_0228.
- H+ [extracellular space] + Hydroquinone [extracellular space] <=> H+ [cytosol] + Hydroquinone [cytosol]. Hydroquinone transport inout via proton symport, no gene assigned.
- H+ [extracellular space] + Myo-Inositol [extracellular space] => H+ [cytosol] + Myo-Inositol [cytosol]. Inositol transport in via proton symport, encoded by ECOR11_cds_0632.
- L-Leucine [periplasm] + Sodium [periplasm] <=> L-Leucine [cytosol] + Sodium [cytosol]. L-leucine transport in via sodium symport, encoded by ECOR11_cds_1908.
- H+ [extracellular space] + L-Lysine [cytosol] => H+ [cytosol] + L-Lysine [extracellular space]. L lysine transport out via proton antiport reversible, encoded by ECOR11_cds_4860.
- ATP [cytosol] + H2O [cytosol] + Maltoheptaose [extracellular space] => ADP [cytosol] + H+ [cytosol] + Maltoheptaose [cytosol] + Phosphate [cytosol]. MALTHPabc, encoded by ECOR11_cds_2953 and ECOR11_cds_2954.
- ATP [cytosol] + H2O [cytosol] + Maltohexaose [extracellular space] => ADP [cytosol] + H+ [cytosol] + Maltohexaose [cytosol] + Phosphate [cytosol]. Maltohexaose transport via ABC system, encoded by ECOR11_cds_2953 and ECOR11_cds_2954 and ECOR11_cds_2960.
- ATP [cytosol] + H2O [cytosol] + Maltotriose [extracellular space] => ADP [cytosol] + H+ [cytosol] + Maltotriose [cytosol] + Phosphate [cytosol]. Maltotriose transport via ABC system (EC 3.6.3), encoded by ECOR11_cds_2953 and ECOR11_cds_2954 and ECOR11_cds_2960.
- ATP [cytosol] + H2O [cytosol] + Maltose [extracellular space] => ADP [cytosol] + H+ [cytosol] + Maltose [cytosol] + Phosphate [cytosol]. Maltose transport via ABC system (EC 3.6.3.19), encoded by ECOR11_cds_2953 or ECOR11_cds_2960 or (ECOR11_cds_2953 and ECOR11_cds_2954).
- Maltose [extracellular space] + Phosphoenolpyruvate [cytosol] => Maltose 6'-phosphate [cytosol] + Pyruvate [cytosol]. Maltose transport via PEP:Pyr PTS, encoded by ECOR11_cds_0202 or (ECOR11_cds_2711 and ECOR11_cds_3569).
- L-Malate [extracellular space] + Sodium [extracellular space] => L-Malate [periplasm] + Sodium [periplasm]. Na+/malate symporter, encoded by ECOR11_cds_3895.
- D-Mannose [extracellular space] + Phosphoenolpyruvate [cytosol] => D-Mannose 6-phosphate [cytosol] + Pyruvate [cytosol]. D-mannose transport via PEP:Pyr PTS, encoded by ECOR11_cds_0202 or (ECOR11_cds_0198 and ECOR11_cds_0199 and ECOR11_cds_3971) or (ECOR11_cds_2711 and ECOR11_cds_3569 and ECOR11_cds_3970).
- ATP [cytosol] + H2O [cytosol] + D-Methionine [extracellular space] => ADP [cytosol] + H+ [cytosol] + D-Methionine [cytosol] + Phosphate [cytosol]. D-methionine transport via ABC system, encoded by ECOR11_cds_0548 or ECOR11_cds_2373.
- ATP [cytosol] + H2O [cytosol] + L methionine R oxide [extracellular space] => ADP [cytosol] + H+ [cytosol] + L methionine R oxide [cytosol] + Phosphate [cytosol]. L methionine R oxide transport via ABC system, encoded by ECOR11_cds_2373.
- ATP [cytosol] + H2O [cytosol] + L Methionine S oxide [extracellular space] => ADP [cytosol] + H+ [cytosol] + L Methionine S oxide [cytosol] + Phosphate [cytosol]. L methionine S oxide transport via ABC system, encoded by ECOR11_cds_2373.
- ATP [cytosol] + H2O [cytosol] + L-Methionine [extracellular space] => ADP [cytosol] + H+ [cytosol] + L-Methionine [cytosol] + Phosphate [cytosol]. L-methionine transport via ABC system, encoded by ECOR11_cds_2373.
- Magnesium [cytosol] <=> Magnesium [extracellular space]. Magnesium transport in/out via permease (no H+), encoded by ECOR11_cds_4130.
- D-Mannitol [extracellular space] + Phosphoenolpyruvate [cytosol] => D-Mannitol 1-phosphate [cytosol] + Pyruvate [cytosol]. Mannitol transport via PEP:Pyr PTS, encoded by ECOR11_cds_0202 or (ECOR11_cds_2711 and ECOR11_cds_3569).
- ATP [cytosol] + H2O [cytosol] + Manganese [extracellular space] => ADP [cytosol] + H+ [cytosol] + Manganese [cytosol] + Phosphate [cytosol]. Manganese transport via ABC system (EC 3.6.3.35), encoded by ECOR11_cds_2303 or ECOR11_cds_3884.
- 4 H+ [cytosol] + Sodium [cytosol] + NADH [cytosol] + Ubiquinone-8 [cytosol] => 3 H+ [periplasm] + Sodium [periplasm] + NAD+ [cytosol] + Ubiquinol-8 [cytosol]. NADH: quinone oxidoreductas, NQR-type, encoded by ECOR11_cds_1166 and ECOR11_cds_3726.
- H+ [periplasm] + Octadecanoate (n-C18:0) [periplasm] => H+ [cytosol] + Octadecanoate (n-C18:0) [cytosol]. Octadecanoate transport via proton symport, encoded by ECOR11_cds_0226.
- H+ [periplasm] + Octadecenoate (n-C18:1) [periplasm] => H+ [cytosol] + Octadecenoate (n-C18:1) [cytosol]. Octadecenoate transport via proton symport, encoded by ECOR11_cds_0226.
- 3 Sodium [extracellular space] + Phosphate [extracellular space] => 3 Sodium [cytosol] + Phosphate [cytosol]. Phosphate transport in/out via three Na+ symporter, encoded by ECOR11_cds_2601.
- ATP [cytosol] + H2O [cytosol] + L-Proline [extracellular space] => ADP [cytosol] + H+ [cytosol] + Phosphate [cytosol] + L-Proline [cytosol]. L-proline transport via ABC system, encoded by ECOR11_cds_3980.
- ATP [cytosol] + H2O [cytosol] + Putrescine [extracellular space] => ADP [cytosol] + H+ [cytosol] + Phosphate [cytosol] + Putrescine [cytosol]. Putrescine transport via ABC system (EC 3.6.3.31), encoded by ECOR11_cds_1037 or ECOR11_cds_3980 or ECOR11_cds_4170.
- Agmatine [periplasm] + Putrescine [cytosol] <=> Agmatine [cytosol] + Putrescine [periplasm]. Agmatine/putrescine antiporter (periplasm), encoded by ECOR11_cds_3621.
- N Ribosylnicotinamide [periplasm] => N Ribosylnicotinamide [cytosol]. Nicotinamide riboside transport, encoded by ECOR11_cds_3875.
- H+ [extracellular space] + Shikimate [extracellular space] => H+ [cytosol] + Shikimate [cytosol]. SKMt2, encoded by ECOR11_cds_3389.
- ATP [cytosol] + H2O [cytosol] + Iron bound extracellular staphyloferrin B [extracellular space] => ADP [cytosol] + Fe2+ [cytosol] + H+ [cytosol] + Phosphate [cytosol] + Staphyloferrin B [cytosol]. Siderophore Mediated Iron Acquisition: Staphyloferrin A transport via ABC, no gene assigned.
- Staphyloferrin B [cytosol] => Staphyloferrin B [extracellular space]. STFRNBt, encoded by ECOR11_cds_1667.
- ATP [cytosol] + H2O [cytosol] + Spermidine [extracellular space] => ADP [cytosol] + H+ [cytosol] + Phosphate [cytosol] + Spermidine [cytosol]. Spermidine transport via ABC system (EC 3.6.3.31), encoded by ECOR11_cds_1037 or ECOR11_cds_3980.
- Phosphoenolpyruvate [cytosol] + Sucrose [extracellular space] => Pyruvate [cytosol] + Sucrose 6-phosphate [cytosol]. Sucrose transport via PEP:Pyr PTS, encoded by ECOR11_cds_0202 or (ECOR11_cds_2711 and ECOR11_cds_3569).
- ATP [cytosol] + H2O [cytosol] + Sulfate [extracellular space] => ADP [cytosol] + H+ [cytosol] + Phosphate [cytosol] + Sulfate [cytosol]. Sulfate transport via ABC system (EC 3.6.3.25), encoded by ECOR11_cds_1037 or ECOR11_cds_3980.
- Sulfur [extracellular space] <=> Sulfur [cytosol]. Sulfur diffusion, spontaneous (no gene).
- ATP [cytosol] + H2O [cytosol] + Trehalose [extracellular space] => ADP [cytosol] + H+ [cytosol] + Phosphate [cytosol] + Trehalose [cytosol]. Trehalose  transport via ABC system, encoded by ECOR11_cds_2953 and ECOR11_cds_2954.
- Phosphoenolpyruvate [cytosol] + Trehalose [extracellular space] => Pyruvate [cytosol] + Alpha,alpha'-Trehalose 6-phosphate [cytosol]. Trehalose transport via PEP:Pyr PTS (EC 2.7.1.69), encoded by ECOR11_cds_0202 or (ECOR11_cds_2711 and ECOR11_cds_3569).
- H+ [extracellular space] + Thiosulfate [extracellular space] => H+ [cytosol] + Thiosulfate [cytosol]. Thiosulfate permease, encoded by ECOR11_cds_4424.
- H+ [periplasm] + Tetradecanoate (n-C14:0) [periplasm] => H+ [cytosol] + Tetradecanoate (n-C14:0) [cytosol]. Tetradecanoate transport via proton symport, encoded by ECOR11_cds_0224.
- ATP [cytosol] + H2O [cytosol] + D-Xylose [extracellular space] => ADP [cytosol] + H+ [cytosol] + Phosphate [cytosol] + D-Xylose [cytosol]. D-xylose transport via ABC system, encoded by ECOR11_cds_2930 or (ECOR11_cds_0047 and ECOR11_cds_0048).
- H+ [extracellular space] + D-Xylose [extracellular space] => H+ [cytosol] + D-Xylose [cytosol]. D-xylose transport in via proton symport, encoded by ECOR11_cds_0632.
- ATP [cytosol] + H2O [cytosol] + Zinc [extracellular space] => ADP [cytosol] + H+ [cytosol] + Phosphate [cytosol] + Zinc [cytosol]. Zinc transport via ABC system (EC 3.6.3.5), encoded by ECOR11_cds_0821 or (ECOR11_cds_3980 and ECOR11_cds_4697).
- ATP [cytosol] + Copper [extracellular space] + H2O [cytosol] => ADP [cytosol] + Copper [cytosol] + H+ [cytosol] + Phosphate [cytosol]. Copper transport via ABC system (EC 3.6.3.4), encoded by ECOR11_cds_4154.
- ATP [cytosol] + Copper [cytosol] + H2O [cytosol] => ADP [cytosol] + Copper [extracellular space] + H+ [cytosol] + Phosphate [cytosol]. Copper export via ATPase (EC 3.6.3.4), encoded by ECOR11_cds_4154.
- ATP [cytosol] + H2O [cytosol] + D-Ribose [extracellular space] => ADP [cytosol] + H+ [cytosol] + Phosphate [cytosol] + D-Ribose [cytosol]. D-ribose transport via ABC system (EC 3.6.3.17), encoded by ECOR11_cds_2953 or (ECOR11_cds_0047 and ECOR11_cds_0048) or (ECOR11_cds_2953 and ECOR11_cds_2954) or (ECOR11_cds_0046 and ECOR11_cds_0047 and ECOR11_cds_0048) or (ECOR11_cds_0048 and ECOR11_cds_1590 and ECOR11_cds_4706).
- ATP [cytosol] + H2O [cytosol] + D-Ribose [cytosol] => ADP [cytosol] + H+ [cytosol] + Phosphate [cytosol] + D-Ribose [extracellular space]. D ribose transport out via ABC system, encoded by ECOR11_cds_0048 and ECOR11_cds_1590 and ECOR11_cds_4706.
Boundary reactions, cytosol, both ways: Arsenite; Diacetyl.
Boundary reactions, extracellular space, both ways: Methanethiol; Mercury charged 2.
Boundary reactions, extracellular space, leaves the system: Pimelate; N Ribosylnicotinamide.

Subsystem: Transport